One subsystem of KBase model GCF_000982825.1, a genome-scale metabolic model of Cronobacter sakazakii: 84 reactions and 95 genes.
The model file names no subsystems; reactions are grouped by the subsystem or pathway that their identifiers have in BiGG, VMH, KEGG or MetaCyc, so a group may be only a fragment of its pathway.

1. Transport of dicarboxylates, extracellular, EC 2.A.56.-.-
   H+ [extracellular space] + Fumarate [extracellular space] ⇌ H+ [cytosol] + Fumarate [cytosol]
   Genes: CSK29544_RS05780 or CSK29544_RS19640

2. Transport of succinate, extracellular, EC 2.A.56.-.-
   Succinate [extracellular space] + H+ [extracellular space] ⇌ Succinate [cytosol] + H+ [cytosol]
   Genes: CSK29544_RS05780 or CSK29544_RS19640

3. L-methionine R-oxide transport via ABC system
   H2O [cytosol] + ATP [cytosol] + L-methionine R-oxide [extracellular space] → ADP [cytosol] + Phosphate [cytosol] + H+ [cytosol] + L-methionine R-oxide [cytosol]
   Genes: CSK29544_RS00355 and CSK29544_RS20855 and CSK29544_RS00350 and CSK29544_RS20850 and CSK29544_RS20180 and CSK29544_RS20170

4. Lead (Pb+2) ABC transporter
   H2O [cytosol] + ATP [cytosol] + Pb [cytosol] → ADP [cytosol] + Phosphate [cytosol] + H+ [cytosol] + Pb [extracellular space]
   Genes: CSK29544_RS20000 and CSK29544_RS05795 and CSK29544_RS21910

5. glycine transport in/out via proton symport, EC 2.A.3.1.-
   Glycine [extracellular space] + H+ [extracellular space] ⇌ Glycine [cytosol] + H+ [cytosol]
   Genes: CSK29544_RS07350 or CSK29544_RS01290

6. oligopeptide-transporting ATPase, EC 3.6.3.23, 3.A.1.5.-
   H2O [cytosol] + ATP [cytosol] + L-alanylglycine [extracellular space] → ADP [cytosol] + Phosphate [cytosol] + H+ [cytosol] + L-alanylglycine [cytosol]
   Genes: CSK29544_RS14025 or (CSK29544_RS14015 and CSK29544_RS11780) or (CSK29544_RS14020 and CSK29544_RS23180) or (CSK29544_RS15670 and CSK29544_RS05540 and CSK29544_RS21030 and CSK29544_RS18705) or (CSK29544_RS18095 and CSK29544_RS20290 and CSK29544_RS14005)

7. Dipeptide transport via ABC system (ala-thr), EC 3.A.1.5.-
   H2O [cytosol] + ATP [cytosol] + ala-L-Thr-L [extracellular space] → ADP [cytosol] + Phosphate [cytosol] + H+ [cytosol] + ala-L-Thr-L [cytosol]
   Genes: CSK29544_RS14025 or (CSK29544_RS14015 and CSK29544_RS11780) or (CSK29544_RS14020 and CSK29544_RS23180) or (CSK29544_RS15670 and CSK29544_RS05540 and CSK29544_RS21030 and CSK29544_RS18705) or (CSK29544_RS18095 and CSK29544_RS20290 and CSK29544_RS14005)

8. phosphate ABC transporter permease protein
   PPi [cytosol] + H+ [cytosol] → PPi [extracellular space] + H+ [extracellular space]
   Genes: CSK29544_RS05735

9. Transport of putrescine, extracellular
   H+ [extracellular space] + Putrescine [extracellular space] → H+ [cytosol] + Putrescine [cytosol]
   Genes: CSK29544_RS19360

10. Dipeptide transport via ABC system (ala-glu), EC 3.A.1.5.-
   H2O [cytosol] + ATP [cytosol] + ala-L-glu-L [extracellular space] → ADP [cytosol] + Phosphate [cytosol] + H+ [cytosol] + ala-L-glu-L [cytosol]
   Genes: CSK29544_RS14025 or (CSK29544_RS14015 and CSK29544_RS11780) or (CSK29544_RS23180 and CSK29544_RS14020) or (CSK29544_RS18705 and CSK29544_RS15670 and CSK29544_RS21030 and CSK29544_RS05540) or (CSK29544_RS18095 and CSK29544_RS20290 and CSK29544_RS14005)

11. salicin transport via PEP:Pyr PTS
   Phosphoenolpyruvate [cytosol] + Salicin [extracellular space] ⇌ Pyruvate [cytosol] + Salicin-6P [cytosol]
   Genes: CSK29544_RS10115 and CSK29544_RS18880

12. glycerol-3-phosphate transport in via proton symport
   H+ [extracellular space] + Glycerol-3-phosphate [extracellular space] ⇌ H+ [cytosol] + Glycerol-3-phosphate [cytosol]
   Genes: CSK29544_RS11600

13. Branched chain amino acid:H+ symporter (Leucine)
   H+ [extracellular space] + L-Leucine [extracellular space] ⇌ H+ [cytosol] + L-Leucine [cytosol]
   Genes: CSK29544_RS20530

14. oligopeptide-transporting ATPase, EC 3.6.3.23, 3.A.1.5.-
   H2O [cytosol] + ATP [cytosol] + Cys-Gly [extracellular space] → ADP [cytosol] + Phosphate [cytosol] + H+ [cytosol] + Cys-Gly [cytosol]
   Genes: CSK29544_RS14025 or (CSK29544_RS14015 and CSK29544_RS11780) or (CSK29544_RS23180 and CSK29544_RS14020) or (CSK29544_RS15670 and CSK29544_RS21030 and CSK29544_RS05540 and CSK29544_RS18705) or (CSK29544_RS18095 and CSK29544_RS20290 and CSK29544_RS14005)

15. Ammonia transport via diffusion
   NH3 [extracellular space] ⇌ NH3 [cytosol]
   Genes: CSK29544_RS20245

16. nickel transport via ABC system, EC 3.6.3.24, 7.2.2.i
   H2O [cytosol] + ATP [cytosol] + Ni2+ [extracellular space] → ADP [cytosol] + Phosphate [cytosol] + H+ [cytosol] + Ni2+ [cytosol]
   Genes: CSK29544_RS16465

17. hexanesulfonate transport via ABC system
   H2O [cytosol] + ATP [cytosol] + hexanesulfonate [extracellular space] → ADP [cytosol] + Phosphate [cytosol] + H+ [cytosol] + hexanesulfonate [cytosol]
   Genes: CSK29544_RS18240 and CSK29544_RS18235 and CSK29544_RS18225

18. oligopeptide-transporting ATPase, EC 3.6.3.23, 3.A.1.5.-
   H2O [cytosol] + ATP [cytosol] + Gly-Met [extracellular space] → ADP [cytosol] + Phosphate [cytosol] + H+ [cytosol] + Gly-Met [cytosol]
   Genes: CSK29544_RS14025 or (CSK29544_RS14015 and CSK29544_RS11780) or (CSK29544_RS23180 and CSK29544_RS14020) or (CSK29544_RS18705 and CSK29544_RS15670 and CSK29544_RS21030 and CSK29544_RS05540) or (CSK29544_RS18095 and CSK29544_RS20290 and CSK29544_RS14005)

19. Proline-specific permease
   H+ [extracellular space] + GABA [extracellular space] ⇌ H+ [cytosol] + GABA [cytosol]
   Genes: CSK29544_RS05850

20. cytochrome oxidase bo3 (ubiquinol-8: 2.5 protons)
   0.5 O2 [cytosol] + 2.5 H+ [cytosol] + Ubiquinol-8 [cytosol] → H2O [cytosol] + 2.5 H+ [extracellular space] + Ubiquinone-8 [cytosol]
   Genes: CSK29544_RS20370 or CSK29544_RS20380 or CSK29544_RS20385 or CSK29544_RS20375 or (CSK29544_RS20745 and CSK29544_RS15820 and CSK29544_RS20740 and CSK29544_RS15815 and CSK29544_RS19200 and CSK29544_RS19195) or CSK29544_RS19260 or (CSK29544_RS18440 and CSK29544_RS18445)

21. Hexadecanoate transport via proton symport
   H+ [extracellular space] + Palmitate [extracellular space] ⇌ H+ [cytosol] + Palmitate [cytosol]
   Genes: CSK29544_RS10850

22. oligopeptide-transporting ATPase, EC 3.6.3.23, 3.A.1.5.-
   H2O [cytosol] + ATP [cytosol] + ala-L-asp-L [extracellular space] → ADP [cytosol] + Phosphate [cytosol] + H+ [cytosol] + ala-L-asp-L [cytosol]
   Genes: CSK29544_RS14025 or (CSK29544_RS14015 and CSK29544_RS11780) or (CSK29544_RS23180 and CSK29544_RS14020) or (CSK29544_RS15670 and CSK29544_RS05540 and CSK29544_RS21030 and CSK29544_RS18705) or (CSK29544_RS18095 and CSK29544_RS20290 and CSK29544_RS14005)

23. Branched chain amino acid:H+ symporter (Isoleucine)
   H+ [extracellular space] + L-Isoleucine [extracellular space] ⇌ H+ [cytosol] + L-Isoleucine [cytosol]
   Genes: CSK29544_RS20530

24. Gly-Phe ABC transporters, EC 3.A.1.5.-
   H2O [cytosol] + ATP [cytosol] + Gly-Phe [extracellular space] → ADP [cytosol] + Phosphate [cytosol] + H+ [cytosol] + Gly-Phe [cytosol]
   Genes: CSK29544_RS14025 or (CSK29544_RS14015 and CSK29544_RS11780) or (CSK29544_RS23180 and CSK29544_RS14020) or (CSK29544_RS15670 and CSK29544_RS21030 and CSK29544_RS05540 and CSK29544_RS18705) or (CSK29544_RS18095 and CSK29544_RS20290 and CSK29544_RS14005)

25. D-serine transport via proton symport, EC 2.A.3.1.-
   H+ [extracellular space] + D-Serine [extracellular space] ⇌ H+ [cytosol] + D-Serine [cytosol]
   Genes: CSK29544_RS07350

26. SERt2, EC 2.A.42.-.-
   L-Serine [extracellular space] + H+ [extracellular space] ⇌ L-Serine [cytosol] + H+ [cytosol]
   Genes: CSK29544_RS07350 or CSK29544_RS08720

27. ferrichrome transport via ABC system
   H2O [cytosol] + ATP [cytosol] + Ferrichrome [extracellular space] → ADP [cytosol] + Phosphate [cytosol] + H+ [cytosol] + Ferrichrome [cytosol]
   Genes: CSK29544_RS00580 and CSK29544_RS00570 and CSK29544_RS00575

28. Aspartate-H+ symport
   L-Aspartate [extracellular space] + H+ [extracellular space] ⇌ L-Aspartate [cytosol] + H+ [cytosol]
   Genes: CSK29544_RS06970

29. L-alanine transport in via proton symport
   L-Alanine [extracellular space] + H+ [extracellular space] ⇌ L-Alanine [cytosol] + H+ [cytosol]
   Genes: CSK29544_RS01290

30. Gly-Cys ABC transporters, EC 3.A.1.5.-
   H2O [cytosol] + ATP [cytosol] + Gly-Cys [extracellular space] → ADP [cytosol] + Phosphate [cytosol] + H+ [cytosol] + Gly-Cys [cytosol]
   Genes: CSK29544_RS14025 or (CSK29544_RS14015 and CSK29544_RS11780) or (CSK29544_RS23180 and CSK29544_RS14020) or (CSK29544_RS18705 and CSK29544_RS15670 and CSK29544_RS21030 and CSK29544_RS05540) or (CSK29544_RS18095 and CSK29544_RS20290 and CSK29544_RS14005)

31. Xanthine ion-coupled transport, EC 2.A.40.-.-
   H+ [extracellular space] + XAN [extracellular space] ⇌ H+ [cytosol] + XAN [cytosol]
   Genes: CSK29544_RS04955

32. oligopeptide-transporting ATPase, EC 3.6.3.23, 3.A.1.5.-
   H2O [cytosol] + ATP [cytosol] + Gly-Gln [extracellular space] → ADP [cytosol] + Phosphate [cytosol] + H+ [cytosol] + Gly-Gln [cytosol]
   Genes: CSK29544_RS14025 or (CSK29544_RS14015 and CSK29544_RS11780) or (CSK29544_RS14020 and CSK29544_RS23180) or (CSK29544_RS15670 and CSK29544_RS21030 and CSK29544_RS05540 and CSK29544_RS18705) or (CSK29544_RS18095 and CSK29544_RS20290 and CSK29544_RS14005)

33. iron (III) dicitrate transport via ABC system
   H2O [cytosol] + ATP [cytosol] + 2 Citrate [extracellular space] + fe3 [extracellular space] → ADP [cytosol] + Phosphate [cytosol] + H+ [cytosol] + 2 Citrate [cytosol] + fe3 [cytosol]
   Genes: CSK29544_RS02055 or CSK29544_RS02065 or CSK29544_RS02070

34. ATP phosphohydrolase (vitamin B12-importing), EC 3.6.3.33
   H2O [cytosol] + ATP [cytosol] + Vitamin B12r [extracellular space] → ADP [cytosol] + Phosphate [cytosol] + H+ [cytosol] + Vitamin B12r [cytosol]
   Genes: CSK29544_RS00545 and CSK29544_RS16740 and CSK29544_RS16730

35. D-alanine transport via proton symport, EC 2.A.3.1.-
   H+ [extracellular space] + D-Alanine [extracellular space] ⇌ H+ [cytosol] + D-Alanine [cytosol]
   Genes: CSK29544_RS07350 or CSK29544_RS07350

36. cytosine transport in via proton symport
   H+ [extracellular space] + Cytosine [extracellular space] ⇌ H+ [cytosol] + Cytosine [cytosol]
   Genes: CSK29544_RS01650

37. D-galactonate transport via proton symport, reversible
   H+ [extracellular space] + D-Galactonate [extracellular space] ⇌ H+ [cytosol] + D-Galactonate [cytosol]
   Genes: CSK29544_RS04470

38. monosaccharide-transporting ATPase, EC 3.6.3.17
   H2O [cytosol] + ATP [cytosol] + Thyminose [extracellular space] → ADP [cytosol] + Phosphate [cytosol] + H+ [cytosol] + Thyminose [cytosol]
   Genes: CSK29544_RS04745 and CSK29544_RS04740 and CSK29544_RS04755 and CSK29544_RS10020 and CSK29544_RS04750 and CSK29544_RS10025

39. Arsenate transporter
   Arsenate [cytosol] → Arsenate [extracellular space]
   Genes: CSK29544_RS02085 and CSK29544_RS21995

40. Inorganic phosphate transporter, EC 2.A.20.-.-
   Phosphate [cytosol] + H+ [cytosol] → Phosphate [extracellular space] + H+ [extracellular space]
   Genes: CSK29544_RS05735

41. ZN2t4
   Zn2+ [cytosol] + H+ [extracellular space] + K+ [extracellular space] ⇌ Zn2+ [extracellular space] + H+ [cytosol] + K+ [cytosol]
   Genes: CSK29544_RS19115

42. L-tryptophan transport in via proton symport, EC 2.A.3.1.-
   L-Tryptophan [extracellular space] + H+ [extracellular space] ⇌ L-Tryptophan [cytosol] + H+ [cytosol]
   Genes: CSK29544_RS02525 or CSK29544_RS00745

43. Gly-Try ABC transporters, EC 3.A.1.5.-
   H2O [cytosol] + ATP [cytosol] + Gly-Tyr [extracellular space] → ADP [cytosol] + Phosphate [cytosol] + H+ [cytosol] + Gly-Tyr [cytosol]
   Genes: CSK29544_RS14025 or (CSK29544_RS14015 and CSK29544_RS11780) or (CSK29544_RS14020 and CSK29544_RS23180) or (CSK29544_RS18705 and CSK29544_RS15670 and CSK29544_RS21030 and CSK29544_RS05540) or (CSK29544_RS18095 and CSK29544_RS20290 and CSK29544_RS14005)

44. Proton sodium antiport
   H+ [cytosol] + Na+ [extracellular space] ⇌ H+ [extracellular space] + Na+ [cytosol]
   Genes: CSK29544_RS01225 or CSK29544_RS13680 or CSK29544_RS13680

45. Tetradecanoate transport via proton symport
   H+ [extracellular space] + Myristic acid [extracellular space] ⇌ H+ [cytosol] + Myristic acid [cytosol]
   Genes: CSK29544_RS10850

46. cobalt transport in/out via permease (no H+)
   Co2+ [cytosol] ⇌ Co2+ [extracellular space]
   Genes: CSK29544_RS03475 and CSK29544_RS10265

47. L-methionine S-oxide transport via ABC system
   H2O [cytosol] + ATP [cytosol] + L-Methionine S-oxide [extracellular space] → ADP [cytosol] + Phosphate [cytosol] + H+ [cytosol] + L-Methionine S-oxide [cytosol]
   Genes: CSK29544_RS00355 and CSK29544_RS20855 and CSK29544_RS00350 and CSK29544_RS20850 and CSK29544_RS20180 and CSK29544_RS20170

48. Transport of a-ketoglutarate, extracellular, EC 2.A.1.6.-
   2-Oxoglutarate [extracellular space] + H+ [extracellular space] ⇌ 2-Oxoglutarate [cytosol] + H+ [cytosol]
   Genes: CSK29544_RS09370

49. oligopeptide-transporting ATPase, EC 3.6.3.23, 3.A.1.5.-
   H2O [cytosol] + ATP [cytosol] + Ala-Leu [extracellular space] → ADP [cytosol] + Phosphate [cytosol] + H+ [cytosol] + Ala-Leu [cytosol]
   Genes: CSK29544_RS14025 or (CSK29544_RS14015 and CSK29544_RS11780) or (CSK29544_RS14020 and CSK29544_RS23180) or (CSK29544_RS15670 and CSK29544_RS21030 and CSK29544_RS05540 and CSK29544_RS18705) or (CSK29544_RS18095 and CSK29544_RS20290 and CSK29544_RS14005)

50. nitrate-transporting ATPase, EC 3.6.3.26, 7.3.2.e
   H2O [cytosol] + ATP [cytosol] + Nitrate [extracellular space] → ADP [cytosol] + Phosphate [cytosol] + H+ [cytosol] + Nitrate [cytosol]
   Genes: CSK29544_RS15545

51. nitrate transport in via proton symport
   H+ [extracellular space] + Nitrate [extracellular space] ⇌ H+ [cytosol] + Nitrate [cytosol]
   Genes: CSK29544_RS13910 and CSK29544_RS04465

52. cadminum transport out via antiport
   H+ [extracellular space] + K+ [extracellular space] + Cd2+ [cytosol] ⇌ H+ [cytosol] + K+ [cytosol] + Cd2+ [extracellular space]
   Genes: CSK29544_RS19115

53. cysteate transport via ABC system
   H2O [cytosol] + ATP [cytosol] + L-Cysteate [extracellular space] → ADP [cytosol] + Phosphate [cytosol] + H+ [cytosol] + L-Cysteate [cytosol]
   Genes: CSK29544_RS18240 and CSK29544_RS18235 and CSK29544_RS18225

54. oligopeptide-transporting ATPase, EC 3.6.3.23
   H2O [cytosol] + ATP [cytosol] + gly-asp-L [extracellular space] → ADP [cytosol] + Phosphate [cytosol] + H+ [cytosol] + gly-asp-L [cytosol]
   Genes: CSK29544_RS14025 or (CSK29544_RS14015 and CSK29544_RS11780) or (CSK29544_RS14020 and CSK29544_RS23180) or (CSK29544_RS18705 and CSK29544_RS15670 and CSK29544_RS05540 and CSK29544_RS21030) or (CSK29544_RS18095 and CSK29544_RS20290 and CSK29544_RS14005)

55. Fe(III)dicitrate-ABC transport, EC 3.6.3.34, 7.2.2.r
   H2O [cytosol] + ATP [cytosol] + Fe(III)dicitrate [extracellular space] → ADP [cytosol] + Phosphate [cytosol] + H+ [cytosol] + Fe(III)dicitrate [cytosol]
   Genes: CSK29544_RS02055 and CSK29544_RS02065

56. MOPS transport via ABC system
   H2O [cytosol] + ATP [cytosol] + MOPS [extracellular space] → ADP [cytosol] + Phosphate [cytosol] + H+ [cytosol] + MOPS [cytosol]
   Genes: CSK29544_RS18240 and CSK29544_RS18235 and CSK29544_RS18225

57. Hypoxanthine ion-coupled transport
   H+ [extracellular space] + HYXN [extracellular space] ⇌ H+ [cytosol] + HYXN [cytosol]
   Genes: CSK29544_RS04595

58. Dipeptide transport via ABC system (gly-pro-L), EC 3.A.1.5.-
   H2O [cytosol] + ATP [cytosol] + gly-pro-L [extracellular space] → ADP [cytosol] + Phosphate [cytosol] + H+ [cytosol] + gly-pro-L [cytosol]
   Genes: CSK29544_RS14025 or (CSK29544_RS14015 and CSK29544_RS11780) or (CSK29544_RS23180 and CSK29544_RS14020) or (CSK29544_RS15670 and CSK29544_RS05540 and CSK29544_RS21030 and CSK29544_RS18705) or (CSK29544_RS18095 and CSK29544_RS20290 and CSK29544_RS14005)

59. sulfate transport in via proton symport, EC 2.A.53.-.-
   Sulfate [extracellular space] + H+ [extracellular space] ⇌ Sulfate [cytosol] + H+ [cytosol]
   Genes: CSK29544_RS11685 and CSK29544_RS20795

60. D-ribose transport out via ABC system, EC 3.A.1.2.-
   H2O [cytosol] + ATP [cytosol] + D-Ribose [cytosol] → ADP [cytosol] + Phosphate [cytosol] + H+ [cytosol] + D-Ribose [extracellular space]
   Genes: CSK29544_RS04745 and CSK29544_RS10025 and CSK29544_RS04755 and CSK29544_RS10020 and CSK29544_RS04750 and CSK29544_RS04740

61. Gly-Leu ABC transporters, EC 3.A.1.5.-
   H2O [cytosol] + ATP [cytosol] + Gly-Leu [extracellular space] → ADP [cytosol] + Phosphate [cytosol] + H+ [cytosol] + Gly-Leu [cytosol]
   Genes: CSK29544_RS14025 or (CSK29544_RS14015 and CSK29544_RS11780) or (CSK29544_RS23180 and CSK29544_RS14020) or (CSK29544_RS18705 and CSK29544_RS15670 and CSK29544_RS05540 and CSK29544_RS21030) or (CSK29544_RS18095 and CSK29544_RS20290 and CSK29544_RS14005)

62. TYRt6, EC 2.A.3.1.-
   H+ [extracellular space] + L-Tyrosine [extracellular space] ⇌ H+ [cytosol] + L-Tyrosine [cytosol]
   Genes: CSK29544_RS00745 or CSK29544_RS12985

63. O2 transport via diffusion
   O2 [extracellular space] ⇌ O2 [cytosol]

64. Vitamin ABC transport
   H2O [cytosol] + ATP [cytosol] + Vitamin B12 [extracellular space] → ADP [cytosol] + Phosphate [cytosol] + H+ [cytosol] + Vitamin B12 [cytosol]
   Genes: CSK29544_RS00545 and CSK29544_RS16740 and CSK29544_RS16730

65. choline transport via proton symport
   H+ [extracellular space] + Choline [extracellular space] ⇌ H+ [cytosol] + Choline [cytosol]
   Genes: CSK29544_RS16410

66. Dipeptide transport via ABC system (gly-glu)
   H2O [cytosol] + ATP [cytosol] + gly-glu-L [extracellular space] → ADP [cytosol] + Phosphate [cytosol] + H+ [cytosol] + gly-glu-L [cytosol]
   Genes: CSK29544_RS14025 or (CSK29544_RS14015 and CSK29544_RS11780) or (CSK29544_RS14020 and CSK29544_RS23180) or (CSK29544_RS18705 and CSK29544_RS15670 and CSK29544_RS21030 and CSK29544_RS05540) or (CSK29544_RS18095 and CSK29544_RS20290 and CSK29544_RS14005)

67. L-valine transport in via proton symport
   H+ [extracellular space] + L-Valine [extracellular space] ⇌ H+ [cytosol] + L-Valine [cytosol]
   Genes: CSK29544_RS20530

68. oligopeptide-transporting ATPase, EC 3.6.3.23, 3.A.1.5.-
   H2O [cytosol] + ATP [cytosol] + Ala-Gln [extracellular space] → ADP [cytosol] + Phosphate [cytosol] + H+ [cytosol] + Ala-Gln [cytosol]
   Genes: CSK29544_RS14025 or (CSK29544_RS14015 and CSK29544_RS11780) or (CSK29544_RS23180 and CSK29544_RS14020) or (CSK29544_RS18705 and CSK29544_RS15670 and CSK29544_RS05540 and CSK29544_RS21030) or (CSK29544_RS18095 and CSK29544_RS20290 and CSK29544_RS14005)

69. Uracil permease, EC 2.A.40.-.-
   H+ [extracellular space] + Uracil [extracellular space] ⇌ H+ [cytosol] + Uracil [cytosol]
   Genes: CSK29544_RS18045 and CSK29544_RS09795

70. Dipeptide transport via ABC system (met-ala), EC 3.A.1.5.-
   H2O [cytosol] + ATP [cytosol] + met-L-ala-L [extracellular space] → ADP [cytosol] + Phosphate [cytosol] + H+ [cytosol] + met-L-ala-L [cytosol]
   Genes: CSK29544_RS14025 or (CSK29544_RS14015 and CSK29544_RS11780) or (CSK29544_RS14020 and CSK29544_RS23180) or (CSK29544_RS18705 and CSK29544_RS15670 and CSK29544_RS21030 and CSK29544_RS05540) or (CSK29544_RS18095 and CSK29544_RS20290 and CSK29544_RS14005)

71. Dipeptide transport via ABC system (gly-asn), EC 3.A.1.5.-
   H2O [cytosol] + ATP [cytosol] + gly-asn-L [extracellular space] → ADP [cytosol] + Phosphate [cytosol] + H+ [cytosol] + gly-asn-L [cytosol]
   Genes: CSK29544_RS14025 or (CSK29544_RS14015 and CSK29544_RS11780) or (CSK29544_RS23180 and CSK29544_RS14020) or (CSK29544_RS15670 and CSK29544_RS21030 and CSK29544_RS05540 and CSK29544_RS18705) or (CSK29544_RS18095 and CSK29544_RS20290 and CSK29544_RS14005)

72. Octadecanoate transport via proton symport
   H+ [extracellular space] + ocdca [extracellular space] ⇌ H+ [cytosol] + ocdca [cytosol]
   Genes: CSK29544_RS10850

73. oligopeptide-transporting ATPase, EC 3.6.3.23, 3.A.1.5.-
   H2O [cytosol] + ATP [cytosol] + Ala-His [extracellular space] → ADP [cytosol] + Phosphate [cytosol] + H+ [cytosol] + Ala-His [cytosol]
   Genes: CSK29544_RS14025 or (CSK29544_RS14015 and CSK29544_RS11780) or (CSK29544_RS14020 and CSK29544_RS23180) or (CSK29544_RS18705 and CSK29544_RS15670 and CSK29544_RS05540 and CSK29544_RS21030) or (CSK29544_RS18095 and CSK29544_RS20290 and CSK29544_RS14005)

74. PHEt6, EC 2.A.3.1.-
   L-Phenylalanine [extracellular space] + H+ [extracellular space] ⇌ L-Phenylalanine [cytosol] + H+ [cytosol]
   Genes: CSK29544_RS00745

75. Myo-inositol transporter 1
   H+ [extracellular space] + L-Inositol [extracellular space] ⇌ H+ [cytosol] + L-Inositol [cytosol]
   Genes: CSK29544_RS20875

76. CO2 transporter via diffusion
   CO2 [extracellular space] ⇌ CO2 [cytosol]

77. chlorideion transport out via diffusion
   Cl- [extracellular space] → Cl- [cytosol]

78. transport of 4-hydroxybenzyl alcohol [extraorganism-cytosol](passive)
   4-Hydroxy-benzylalcohol [cytosol] → 4-Hydroxy-benzylalcohol [extracellular space]

79. Copper transport via ABC system
   H2O [cytosol] + ATP [cytosol] + Cu2+ [extracellular space] → ADP [cytosol] + Phosphate [cytosol] + Cu2+ [cytosol] + H+ [cytosol]
   Genes: CSK29544_RS20000 and CSK29544_RS05795 and CSK29544_RS21910

80. Copper-transporting ATPase, EC 3.6.3.-, 3.6.3.4, 3.A.3.-.-
   H2O [cytosol] + ATP [cytosol] + Cu2+ [cytosol] → ADP [cytosol] + Phosphate [cytosol] + Cu2+ [extracellular space] + H+ [cytosol]
   Genes: CSK29544_RS20000 and CSK29544_RS05795 and CSK29544_RS21910

81. Mg2+-importing ATPase, EC 3.6.3.2, 7.2.2.m
   H2O [cytosol] + ATP [cytosol] + Mg [extracellular space] → ADP [cytosol] + Phosphate [cytosol] + H+ [cytosol] + Mg [cytosol]

82. magnesium transport in/out via permease (no H+), EC 1.A.35.-.-
   Mg [cytosol] ⇌ Mg [extracellular space]
   Genes: CSK29544_RS03475 and CSK29544_RS10265

83. EX_pro_L_e
   L-Proline [cytosol] ⇌ L-Proline [extracellular space]
   Genes: CSK29544_RS01275 and CSK29544_RS16810 and CSK29544_RS14605

84. L-proline transport in via proton symport
   H+ [extracellular space] + L-Proline [extracellular space] ⇌ H+ [cytosol] + L-Proline [cytosol]
   Genes: CSK29544_RS01275 and CSK29544_RS16810 and CSK29544_RS14605

Subsystem: Transport